Taurine and hypotaurine metabolism in Mycobacterium leprae (strain TN)
Subsystem of Path2Models BMID000000142004, a genome-scale metabolic model of Mycobacterium leprae (strain TN). It holds 2 reactions and 5 genes.
The model assigns no subsystems; reactions are grouped by the KEGG pathway of their KEGG reaction, so a group may be only a fragment of its pathway. Arrows are two-way because the pipeline did not curate directions.

- H2O + L-alanine zwitterion + NAD(+) ⇌ H(+) + NADH(2-) + NH4(+) + pyruvate in the intracellular. L-Alanine:NAD+ oxidoreductase (deaminating) (EC 1.4.1.1), encoded by ML1532 or ML2502.
- H2O + NAD(+) + L-glutamate ⇌ H(+) + NADH(2-) + NH4(+) + 2-oxoglutarate in the intracellular. L-glutamate:NAD+ oxidoreductase (deaminating) (EC 1.4.1.2, 1.4.1.3, 1.4.1.4), encoded by ML1249 or ML0061 or ML0062.

Genes: ML1532, ML2502, ML1249, ML0061, ML0062